Cardiolipin Biosynthesis CL(10:0/a-17:0/23:0/i-24:0) (SMP0179973)

Organism: Homo sapiens
Category: Metabolite Pathway / Metabolic

Description:
Cardiolipin (CL) is an important component of the inner mitochondrial membrane where it constitutes about 20% of the total lipid composition. It is essential for the optimal function of numerous enzymes that are involved in mitochondrial energy metabolism (Wikipedia). Cardiolipin biosynthesis occurs mainly in the mitochondria, but there also exists an alternative synthesis route for CDP-diacylglycerol that takes place in the endoplasmic reticulum. This second route may supplement this pathway. All membrane-localized enzymes are coloured dark green in the image. First, dihydroxyacetone phosphate (or glycerone phosphate) from glycolysis is used by the cytosolic enzyme glycerol-3-phosphate dehydrogenase [NAD(+)] to synthesize sn-glycerol 3-phosphate. Second, the mitochondrial outer membrane enzyme glycerol-3-phosphate acyltransferase esterifies an acyl-group to the sn-1 position of sn-glycerol 3-phosphate to form 1-acyl-sn-glycerol 3-phosphate (lysophosphatidic acid or LPA). Third, the enzyme 1-acyl-sn-glycerol-3-phosphate acyltransferase converts LPA into phosphatidic acid (PA or 1,2-diacyl-sn-glycerol 3-phosphate) by esterifying an acyl-group to the sn-2 position of the glycerol backbone. PA is then transferred to the inner mitochondrial membrane to continue cardiolipin synthesis. Fourth, magnesium-dependent phosphatidate cytidylyltransferase catalyzes the conversion of PA into CDP-diacylglycerol. Fifth, CDP-diacylglycerol--glycerol-3-phosphate 3-phosphatidyltransferase synthesizes phosphatidylglycerophosphate (PGP). Sixth, phosphatidylglycerophosphatase and protein-tyrosine phosphatase dephosphorylates PGP to form phosphatidylglycerol (PG). Last, cardiolipin synthase catalyzes the synthesis of cardiolipin by transferring a phosphatidyl group from a second CDP-diacylglycerol to PG. It requires a divalent metal cation cofactor.

References:
PMID 16678169, PMID 21173190, PMID 22409430, PMID 16460752, PMID 24549054, PMID 7772607, PMID 14702039, PMID 17974005